725.21 (emmamglass/PATHGENN): Lysine biosynthesis
Organism: Haemophilus influenzae biotype aegyptius
8 reactions and 11 genes.
The model file names no subsystems; reactions are grouped by the subsystem or pathway that their identifiers have in BiGG, VMH, KEGG or MetaCyc, so a group may be only a fragment of its pathway.
The model names genes by KEGG entries, such as hif:HIBPF_08430. These are probably homologs, not this organism's own genes.

reaction | equation | compartment | EC | gene rule | PMID
rxn27816_c: (S)-2,3,4,5-tetrahydropyridine-2,6-dicarboxylate:NAD(P)+ oxidoreductase | tetrahydrodipicolinate + NAD <=> Dihydrodipicolinate + NADH + H+ | cytosol | 1.3.1.26 | hif:HIBPF_08430 | -
rxn27815_c: (S)-2,3,4,5-tetrahydropyridine-2,6-dicarboxylate:NAD(P)+ oxidoreductase | NADP + tetrahydrodipicolinate <=> NADPH + H+ + Dihydrodipicolinate | cytosol | 1.3.1.26 | hif:HIBPF_08430 | -
rxn01973_c: N-Succinyl-LL-2,6-diaminoheptanedioate amidohydrolase | N-Succinyl-L-2,6-diaminopimelate + H2O <=> Succinate + LL-2,6-Diaminopimelate | cytosol | 3.5.1.18 | hip:CGSHiEE_02785 | -
rxn27789_c: DAPE | LL-2,6-Diaminopimelate <=> meso-2,6-Diaminopimelate | cytosol | 5.1.1.7 | hif:HIBPF_15590 | -
rxn27788_c: DAP-decarboxylase | meso-2,6-Diaminopimelate + H+ => L-Lysine + CO2 | cytosol | 4.1.1.20 | hif:HIBPF_15820 | -
rxn02011_c: Udp-N-Acetylmuramoyl-L-Alanyl-D-Glutamate:(L)-Meso-2,6-Diaminoheptanedioate Gamma-Ligase (Adp-Forming) | ATP + meso-2,6-Diaminopimelate + UDP-N-acetylmuramoyl-L-alanyl-D-glutamate => UDP-N-acetylmuramoyl-L-alanyl-D-gamma-glutamyl-meso-2-6-diaminopimelate + ADP + Phosphate + H+ | cytosol | 6.3.2.13 | hif:HIBPF_11420 or smur:BWP33_05770 | -
rxn13914_c: UDP-N-acetylmuramoyl-L-alanyl-D-glutamyl-meso-2,6-diaminopimeloyl-D-alanyl-D-alanine synthetase | Ala-Ala + UDP-N-acetylmuramoyl-L-alanyl-D-gamma-glutamyl-meso-2-6-diaminopimelate + ATP <=> UDP-N-acetylmuramoyl-L-alanyl-D-glutamyl-6-carboxy-L-lysyl-D-alanyl- D-alanine + ADP + Phosphate + H+ | cytosol | 6.3.2.10, 6.3.2.15 | thu:AC731_011185 or halk:CUU95_12670 or hmo:HM1_1592 or hif:HIBPF_11410 | -
rxn03031_c: Succinyl-Coa:2,3,4,5-Tetrahydropyridine-2,6-Dicarboxylate N-Succinyltransferase | H2O + Succinyl-CoA + tetrahydrodipicolinate <=> N-Succinyl-L-2-amino-6-oxopimelate + CoA | cytosol | 2.3.1.117 | hif:HIBPF_10340 | -